GCF_001421905 (apachecolab/GEM-Generation-Pipeline): Transport, Inner Membrane (part 1 of 2)
Organism: an organism or community that the file does not name
252 reactions and 150 genes.
The model file names no subsystems; reactions are grouped by the subsystem or pathway that their identifiers have in BiGG, VMH, KEGG or MetaCyc, so a group may be only a fragment of its pathway.

1. 1,2 diacylglycerol transport via flipping (periplasm to cytoplasm, n-C12:0) (12DGR120tipp)
   1,2-Diacyl-sn-glycerol (didodecanoyl, n-C12:0) [periplasm] -> 1,2-Diacyl-sn-glycerol (didodecanoyl, n-C12:0) [cytosol]

2. 1,2 diacylglycerol transport via flipping (periplasm to cytoplasm, n-C14:0) (12DGR140tipp)
   1,2-Diacyl-sn-glycerol (ditetradecanoyl, n-C14:0) [periplasm] -> 1,2-Diacyl-sn-glycerol (ditetradecanoyl, n-C14:0) [cytosol]

3. 1,2 diacylglycerol transport via flipping (periplasm to cytoplasm, n-C16:0) (12DGR160tipp)
   1,2-Diacyl-sn-glycerol (dihexadecanoyl, n-C16:0) [periplasm] -> 1,2-Diacyl-sn-glycerol (dihexadecanoyl, n-C16:0) [cytosol]

4. 1,2 diacylglycerol transport via flipping (periplasm to cytoplasm, n-C16:1) (12DGR161tipp)
   1,2-Diacyl-sn-glycerol (dihexadec-9-enoyl, n-C16:1) [periplasm] -> 1,2-Diacyl-sn-glycerol (dihexadec-9-enoyl, n-C16:1) [cytosol]

5. 1,2 diacylglycerol transport via flipping (periplasm to cytoplasm, n-C18:0) (12DGR180tipp)
   1,2-Diacyl-sn-glycerol (dioctadecanoyl, n-C18:0) [periplasm] -> 1,2-Diacyl-sn-glycerol (dioctadecanoyl, n-C18:0) [cytosol]

6. 1,2 diacylglycerol transport via flipping (periplasm to cytoplasm, n-C18:1) (12DGR181tipp)
   1,2-Diacyl-sn-glycerol (dioctadec-11-enoyl, n-C18:1) [periplasm] -> 1,2-Diacyl-sn-glycerol (dioctadec-11-enoyl, n-C18:1) [cytosol]

7. 2-Acyl-sn-glycero-3-phosphatidate (n-C14:1) transporter via facilitated diffusion (periplasm) (2AGPA141tipp)
   2-tetradec-7-enoyl-sn-glycerol 3-phosphate [periplasm] -> 2-tetradec-7-enoyl-sn-glycerol 3-phosphate [cytosol]
   Genes: WP_019922113.1

8. 2-Acyl-sn-glycero-3-phosphoethanolamine (n-C12:0) transporter via facilitated diffusion (periplasm) (2AGPE120tipp)
   2-Acyl-sn-glycero-3-phosphoethanolamine (n-C12:0) [periplasm] -> 2-Acyl-sn-glycero-3-phosphoethanolamine (n-C12:0) [cytosol]
   Genes: WP_019922113.1

9. 2-Acyl-sn-glycero-3-phosphoethanolamine (n-C14:0) transporter via facilitated diffusion (periplasm) (2AGPE140tipp)
   2-Acyl-sn-glycero-3-phosphoethanolamine (n-C14:0) [periplasm] -> 2-Acyl-sn-glycero-3-phosphoethanolamine (n-C14:0) [cytosol]
   Genes: WP_019922113.1

10. 2-Acyl-sn-glycero-3-phosphoethanolamine (n-C14:1) transporter via facilitated diffusion (periplasm) (2AGPE141tipp)
   2-Acyl-sn-glycero-3-phosphoethanolamine (n-C14:1) [periplasm] -> 2-Acyl-sn-glycero-3-phosphoethanolamine (n-C14:1) [cytosol]
   Genes: WP_019922113.1

11. 2-Acyl-sn-glycero-3-phosphoethanolamine (n-C16:0) transporter via facilitated diffusion (periplasm) (2AGPE160tipp)
   2-Acyl-sn-glycero-3-phosphoethanolamine (n-C16:0) [periplasm] -> 2-Acyl-sn-glycero-3-phosphoethanolamine (n-C16:0) [cytosol]
   Genes: WP_019922113.1 or WP_056139536.1

12. 2-Acyl-sn-glycero-3-phosphoethanolamine (n-C16:1) transporter via facilitated diffusion (periplasm) (2AGPE161tipp)
   2-Acyl-sn-glycero-3-phosphoethanolamine (n-C16:1) [periplasm] -> 2-Acyl-sn-glycero-3-phosphoethanolamine (n-C16:1) [cytosol]
   Genes: WP_019922113.1 or WP_056139536.1

13. 2-Acyl-sn-glycero-3-phosphoethanolamine (n-C18:0) transporter via facilitated diffusion (periplasm) (2AGPE180tipp)
   2-Acyl-sn-glycero-3-phosphoethanolamine (n-C18:0) [periplasm] -> 2-Acyl-sn-glycero-3-phosphoethanolamine (n-C18:0) [cytosol]
   Genes: WP_019922113.1 or WP_056139536.1

14. 2-Acyl-sn-glycero-3-phosphoethanolamine (n-C18:1) transporter via facilitated diffusion (periplasm) (2AGPE181tipp)
   2-Acyl-sn-glycero-3-phosphoethanolamine (n-C18:1) [periplasm] -> 2-Acyl-sn-glycero-3-phosphoethanolamine (n-C18:1) [cytosol]
   Genes: WP_019922113.1 or WP_056139536.1

15. 2-Acyl-sn-glycero-3-phosphoglycerol (n-C12:0) transporter via facilitated diffusion (periplasm) (2AGPG120tipp)
   2-Acyl-sn-glycero-3-phosphoglycerol (n-C12:0) [periplasm] -> 2-Acyl-sn-glycero-3-phosphoglycerol (n-C12:0) [cytosol]
   Genes: WP_019922113.1

16. 2-Acyl-sn-glycero-3-phosphoglycerol (n-C14:0) transporter via facilitated diffusion (periplasm) (2AGPG140tipp)
   2-Acyl-sn-glycero-3-phosphoglycerol (n-C14:0) [periplasm] -> 2-Acyl-sn-glycero-3-phosphoglycerol (n-C14:0) [cytosol]
   Genes: WP_019922113.1

17. 2-Acyl-sn-glycero-3-phosphoglycerol (n-C14:1) transporter via facilitated diffusion (periplasm) (2AGPG141tipp)
   2-Acyl-sn-glycero-3-phosphoglycerol (n-C14:1) [periplasm] -> 2-Acyl-sn-glycero-3-phosphoglycerol (n-C14:1) [cytosol]
   Genes: WP_019922113.1

18. 2-Acyl-sn-glycero-3-phosphoglycerol (n-C16:0) transporter via facilitated diffusion (periplasm) (2AGPG160tipp)
   2-Acyl-sn-glycero-3-phosphoglycerol (n-C16:0) [periplasm] -> 2-Acyl-sn-glycero-3-phosphoglycerol (n-C16:0) [cytosol]
   Genes: WP_019922113.1 or WP_056139536.1

19. 2-Acyl-sn-glycero-3-phosphoglycerol (n-C16:1) transporter via facilitated diffusion (periplasm) (2AGPG161tipp)
   2-Acyl-sn-glycero-3-phosphoglycerol (n-C16:1) [periplasm] -> 2-Acyl-sn-glycero-3-phosphoglycerol (n-C16:1) [cytosol]
   Genes: WP_019922113.1 or WP_056139536.1

20. 2-Acyl-sn-glycero-3-phosphoglycerol (n-C18:0) transporter via facilitated diffusion (periplasm) (2AGPG180tipp)
   2-Acyl-sn-glycero-3-phosphoglycerol (n-C18:0) [periplasm] -> 2-Acyl-sn-glycero-3-phosphoglycerol (n-C18:0) [cytosol]
   Genes: WP_019922113.1 or WP_056139536.1

21. 2-Acyl-sn-glycero-3-phosphoglycerol (n-C18:1) transporter via facilitated diffusion (periplasm) (2AGPG181tipp)
   2-Acyl-sn-glycero-3-phosphoglycerol (n-C18:1) [periplasm] -> 2-Acyl-sn-glycero-3-phosphoglycerol (n-C18:1) [cytosol]
   Genes: WP_019922113.1 or WP_056139536.1

22. 2 ketogluconate transporter (2DHGLCNkt_tpp)
   2-Dehydro-D-gluconate [periplasm] + H+ [periplasm] -> 2-Dehydro-D-gluconate [cytosol] + H+ [cytosol]

23. DHCINM transport via diffusion   periplasm (34DHCINMtpp)
   3,4-Dihydroxy-trans-cinnamate [periplasm] <-> 3,4-Dihydroxy-trans-cinnamate [cytosol]

24. H+/Isovalerate symport (periplasm) (3MBt2pp)
   3-Methylbutanoic acid [periplasm] + H+ [periplasm] -> 3-Methylbutanoic acid [cytosol] + H+ [cytosol]
   Genes: WP_056138028.1

25. Na+/Isovalerate symport (periplasm) (3MBt4pp)
   3-Methylbutanoic acid [periplasm] + Sodium [periplasm] -> 3-Methylbutanoic acid [cytosol] + Sodium [cytosol]
   Genes: WP_056138028.1

26. 3OXOADPt LPAREN pp RPAREN (3OXOADPt_pp)
   3-Oxoadipate [periplasm] + H+ [periplasm] -> 3-Oxoadipate [cytosol] + H+ [cytosol]
   Genes: WP_056147271.1

27. 4-hydroxybenzoate transport out via antiporter (4HBZt3pp)
   4-Hydroxybenzoate [cytosol] + H+ [periplasm] -> 4-Hydroxybenzoate [periplasm] + H+ [cytosol]
   Genes: WP_056138986.1 and WP_056138987.1

28. 4 Oxopentanoate transport via Na symport (4OXPTNtpp)
   4 Oxopentanoate [periplasm] + Sodium [periplasm] -> 4 Oxopentanoate [cytosol] + Sodium [cytosol]
   Genes: WP_056139198.1

29. 6 Hydroxy Nicotinic acid transport via proton symport  periplasm (6HNACt1pp)
   6-Hydroxynicotinate [periplasm] + H+ [periplasm] -> 6-Hydroxynicotinate [cytosol] + H+ [cytosol]
   Genes: WP_164474771.1

30. N-Acetyl-D-glucosamine transport via PEP:Pyr PTS  (periplasm) (ACGAptspp)
   N-Acetyl-D-glucosamine [periplasm] + Phosphoenolpyruvate [cytosol] -> N-Acetyl-D-glucosamine 6-phosphate [cytosol] + Pyruvate [cytosol]
   Genes: WP_056141847.1

31. Citrate transport via sodium symport  periplasm (ACONCt4pp)
   Cis-Aconitate [periplasm] + Sodium [periplasm] -> Cis-Aconitate [cytosol] + Sodium [cytosol]
   Genes: WP_156368548.1

32. Cisaconitate transport periplasm (ACONCtupp)
   Cis-Aconitate [periplasm] -> Cis-Aconitate [cytosol]
   Genes: WP_156368548.1

33. Acetate reversible transport via proton symport (periplasm) (ACt2rpp)
   Acetate [periplasm] + H+ [periplasm] -> Acetate [cytosol] + H+ [cytosol]
   Genes: WP_056138028.1

34. Na+/Acetate symport (periplasm) (ACt4pp)
   Acetate [periplasm] + Sodium [periplasm] -> Acetate [cytosol] + Sodium [cytosol]
   Genes: WP_056138028.1 or WP_056139153.1

35. Acetate transport in via proton symport (ACt5pp)
   Acetate [periplasm] + 2 H+ [periplasm] -> Acetate [cytosol] + 2 H+ [cytosol]
   Genes: WP_056147812.1

36. Adenine transport via proton symport (reversible) (periplasm) (ADEt2rpp)
   Adenine [periplasm] + H+ [periplasm] -> Adenine [cytosol] + H+ [cytosol]
   Genes: WP_056145218.1

37. D-alanyl-D-alanine (DalaDala) transport via ABC system (periplasm) (ALAALAabcpp)
   D-Alanyl-D-alanine [periplasm] + ATP [cytosol] + H2O [cytosol] -> ADP [cytosol] + D-Alanyl-D-alanine [cytosol] + H+ [cytosol] + Phosphate [cytosol]
   Genes: WP_056145678.1

38. Ampicilin transport  periplasm (APCtpp)
   Ampicillin [periplasm] -> Ampicillin [cytosol]

39. Arsenite efflux via ATP hydrolysis (periplasm) (ASO3t8pp), EC 3.6.3.16
   Arsenite [cytosol] + ATP [cytosol] + H2O [cytosol] -> ADP [cytosol] + Arsenite [periplasm] + H+ [cytosol] + Phosphate [cytosol]
   Genes: WP_056146571.1

40. Arsenate reversible transport via symport (periplasm) (ASO4rt2rpp)
   Arsenate [periplasm] + H+ [periplasm] -> Arsenate [cytosol] + H+ [cytosol]
   Genes: WP_056140320.1

41. L-aspartate transport via ABC system (periplasm) (ASPabcpp), EC 3.6.3.21
   L-Aspartate [periplasm] + ATP [cytosol] + H2O [cytosol] -> ADP [cytosol] + L-Aspartate [cytosol] + H+ [cytosol] + Phosphate [cytosol]
   Genes: (WP_056138319.1 and WP_056138320.1 and WP_056138322.1) or (WP_056138319.1 and WP_056138320.1 and WP_056138322.1 and WP_056138324.1)

42. L-aspartate uptake via facillitated diffusion (ASPtpp)
   L-Aspartate [periplasm] <-> L-Aspartate [cytosol]

43. Aspartate transport via proton symport (2 H) (periplasm) (ASPt2_2pp)
   L-Aspartate [periplasm] + 2 H+ [periplasm] -> L-Aspartate [cytosol] + 2 H+ [cytosol]
   Genes: WP_056147812.1

44. Bicarbonate transport via ABC system (periplasm) (BCT1_syn)
   ATP [cytosol] + H2O [cytosol] + Bicarbonate [periplasm] -> ADP [cytosol] + H+ [cytosol] + Bicarbonate [cytosol] + Phosphate [cytosol]
   Genes: WP_056138073.1

45. Transport of (r)-3-hydroxybutanoate [extraorganism-cytosol](passive) (BHBtpp)
   (R)-3-Hydroxybutanoate [periplasm] + H+ [periplasm] -> (R)-3-Hydroxybutanoate [cytosol] + H+ [cytosol]
   Genes: WP_056147108.1

46. Butanesulfonate transport via ABC system (periplasm) (BUTSO3abcpp)
   ATP [cytosol] + Butanesulfonate [periplasm] + H2O [cytosol] -> ADP [cytosol] + Butanesulfonate [cytosol] + H+ [cytosol] + Phosphate [cytosol]
   Genes: WP_056137775.1 or WP_056137777.1 or (WP_056137777.1 and WP_056139686.1) or (WP_056137777.1 and WP_200931106.1) or (WP_056139685.1 and WP_056139686.1) or (WP_056137773.1 and WP_056137775.1 and WP_056137777.1) or (WP_056137777.1 and WP_056139686.1 and WP_200931106.1) or (WP_056139685.1 and WP_056139686.1 and WP_056139689.1) or (WP_056139685.1 and WP_056139686.1 and WP_056146887.1)

47. Butyrate transport via proton symport, reversible (periplasm) (BUTt2rpp)
   Butyrate (n-C4:0) [periplasm] + H+ [periplasm] -> Butyrate (n-C4:0) [cytosol] + H+ [cytosol]
   Genes: WP_056138028.1

48. Butyrate transport via sodium symport (periplasm) (BUTt4pp)
   Butyrate (n-C4:0) [periplasm] + Sodium [periplasm] -> Butyrate (n-C4:0) [cytosol] + Sodium [cytosol]
   Genes: WP_056138028.1

49. Benzoate transport in via proton symport  2H (BZt2_pp)
   Benzoate [periplasm] + 2 H+ [periplasm] -> Benzoate [cytosol] + 2 H+ [cytosol]
   Genes: WP_056147812.1

50. Calcium transport via ABC system (periplasm) (CA2abcpp), EC 3.6.3.8
   ATP [cytosol] + Calcium [periplasm] + H2O [cytosol] -> ADP [cytosol] + Calcium [cytosol] + H+ [cytosol] + Phosphate [cytosol]
   Genes: WP_056146544.1

51. Cadmium (Cd+2) transport out via proton antiport (periplasm) (CD2t4pp)
   Cadmium [cytosol] + H+ [periplasm] + Potassium [periplasm] -> Cadmium [periplasm] + H+ [cytosol] + Potassium [cytosol]
   Genes: WP_056137968.1 or WP_156368729.1 or (WP_056147397.1 and WP_162241431.1)

52. L-Cysteinylglycine (Cys-Gly) transport via ABC system (periplasm) (CGLYabcpp)
   ATP [cytosol] + Cys Gly [periplasm] + H2O [cytosol] -> ADP [cytosol] + Cys Gly [cytosol] + H+ [cytosol] + Phosphate [cytosol]
   Genes: WP_056145678.1

53. Chitobiose transport via PEP:Pyr PTS (periplasm) (CHTBSptspp)
   N,N'-diacetylchitobiose [periplasm] + Phosphoenolpyruvate [cytosol] -> Diacetylchitobiose-6-phosphate [cytosol] + Pyruvate [cytosol]
   Genes: WP_056141847.1

54. Cinnamic acid transport  diffusion  periplasm (CINNMtpp)
   Trans-Cinnamate [cytosol] <-> Trans-Cinnamate [periplasm]

55. Citrate transport via sodium symport  periplasm (CITt4pp_1)
   Citrate [periplasm] + Sodium [periplasm] -> Citrate [cytosol] + Sodium [cytosol]
   Genes: WP_156368548.1

56. Citrate proton symport periplasm (CITt_kt)
   Citrate [periplasm] + H+ [periplasm] -> Citrate [cytosol] + H+ [cytosol]
   Genes: WP_056147054.1 or WP_056147316.1

57. Citrate transport periplasm (CITtupp)
   Citrate [periplasm] -> Citrate [cytosol]
   Genes: WP_156368548.1

58. Chloramphenicol transport via diffusion  periplasm to cytosol (CMt2ppi)
   Chloramphenicol [periplasm] -> Chloramphenicol [cytosol]

59. CO2 transporter via diffusion (periplasm) (CO2tpp)
   CO2 [periplasm] <-> CO2 [cytosol]
   Genes: none (spontaneous)

60. Cobalt transport out via proton antiporter (periplasm) (COBALTt4pp)
   Co2+ [cytosol] + H+ [periplasm] + Potassium [periplasm] -> Co2+ [periplasm] + H+ [cytosol] + Potassium [cytosol]
   Genes: WP_056137968.1 or WP_156368729.1 or (WP_056147397.1 and WP_162241431.1)

61. L-carnitine transport via ABC system (periplasm) (CRNabcpp)
   ATP [cytosol] + L-Carnitine [periplasm] + H2O [cytosol] -> ADP [cytosol] + L-Carnitine [cytosol] + H+ [cytosol] + Phosphate [cytosol]
   Genes: WP_082488540.1 or (WP_056147621.1 and WP_056147625.1 and WP_056147628.1)

62. L-carnitine outward transport (H+ antiport) (CRNt2rpp)
   L-Carnitine [periplasm] + H+ [periplasm] -> L-Carnitine [cytosol] + H+ [cytosol]
   Genes: WP_056145642.1 or WP_056146425.1

63. Crotonobetaine transport via ABC system (periplasm) (CTBTabcpp)
   ATP [cytosol] + Crotonobetaine [periplasm] + H2O [cytosol] -> ADP [cytosol] + Crotonobetaine [cytosol] + H+ [cytosol] + Phosphate [cytosol]
   Genes: WP_056147621.1 and WP_056147625.1 and WP_056147628.1

64. Cronobetaine outward transport (H+ antiport) (CTBTt2rpp)
   Crotonobetaine [periplasm] + H+ [periplasm] <-> Crotonobetaine [cytosol] + H+ [cytosol]
   Genes: WP_056145642.1 or WP_056146425.1

65. Copper transport via ABC system (periplasm) (CUabcpp), EC 3.6.3.4
   ATP [cytosol] + Copper [periplasm] + H2O [cytosol] -> ADP [cytosol] + Copper [cytosol] + H+ [cytosol] + Phosphate [cytosol]
   Genes: WP_056142791.1 or WP_229205192.1

66. Cyanate transport via proton symport  periplasm (CYANt2pp)
   Hydrogen cyanide [periplasm] + H+ [periplasm] -> Hydrogen cyanide [cytosol] + H+ [cytosol]

67. Cytidine transport in via proton symport (periplasm) (CYTDt2pp)
   Cytidine [periplasm] + H+ [periplasm] -> Cytidine [cytosol] + H+ [cytosol]

68. D-alanine transport via ABC peptide transporter (DALAabcpp)
   D-Alanine [periplasm] + ATP [cytosol] + H2O [cytosol] -> ADP [cytosol] + D-Alanine [cytosol] + H+ [cytosol] + Phosphate [cytosol]
   Genes: WP_056140897.1 and WP_056140901.1 and WP_056141002.1 and WP_056144322.1

69. Deoxycytidine transport in via proton symport (periplasm) (DCYTt2pp)
   Deoxycytidine [periplasm] + H+ [periplasm] -> Deoxycytidine [cytosol] + H+ [cytosol]

70. D tyrosine reversible transport via proton symport  periplasm (DTYRt2rpp)
   H+ [periplasm] + D Tyrosine [periplasm] -> H+ [cytosol] + D Tyrosine [cytosol]

71. Deoxyuridine transport in via proton symport (periplasm) (DURIt2pp)
   Deoxyuridine [periplasm] + H+ [periplasm] -> Deoxyuridine [cytosol] + H+ [cytosol]

72. Ethanolamine transport in via proton symport (ETHAt2pp)
   Ethanolamine [periplasm] + H+ [periplasm] -> Ethanolamine [cytosol] + H+ [cytosol]
   Genes: WP_056138295.1

73. Ethanesulfonate transport via ABC system (periplasm) (ETHSO3abcpp)
   ATP [cytosol] + Ethanesulfonate [periplasm] + H2O [cytosol] -> ADP [cytosol] + Ethanesulfonate [cytosol] + H+ [cytosol] + Phosphate [cytosol]
   Genes: WP_056137775.1 or WP_056137777.1 or (WP_056137777.1 and WP_056139686.1) or (WP_056137777.1 and WP_200931106.1) or (WP_056139685.1 and WP_056139686.1) or (WP_056137773.1 and WP_056137775.1 and WP_056137777.1) or (WP_056137777.1 and WP_056139686.1 and WP_200931106.1) or (WP_056139685.1 and WP_056139686.1 and WP_056139689.1) or (WP_056139685.1 and WP_056139686.1 and WP_056146887.1)

74. Ethanol reversible transport via diffusion (periplasm) (ETOHtrpp)
   Ethanol [periplasm] <-> Ethanol [cytosol]
   Genes: none (spontaneous)

75. Fatty-acid--CoA ligase (isobutanoate transport via vectoral Co-A coupling) (FACOAL40It2pp)
   ATP [cytosol] + CoA [cytosol] + H+ [periplasm] + Isobutyrate [periplasm] -> AMP [cytosol] + H+ [cytosol] + Isobutyryl-CoA [cytosol] + Diphosphate [cytosol]
   Genes: WP_056145300.1

76. Fatty-acid--CoA ligase (butanoate transport via vectoral Co-A coupling) (FACOAL40t2pp)
   ATP [cytosol] + Butyrate (n-C4:0) [periplasm] + CoA [cytosol] + H+ [periplasm] -> AMP [cytosol] + Butanoyl-CoA [cytosol] + H+ [cytosol] + Diphosphate [cytosol]
   Genes: WP_056145300.1

77. Fatty-acid--CoA ligase (isovalerate transport via vectoral Co-A coupling) (FACOAL50It2pp)
   3-Methylbutanoic acid [periplasm] + ATP [cytosol] + CoA [cytosol] + H+ [periplasm] -> AMP [cytosol] + H+ [cytosol] + Isovaleryl-CoA [cytosol] + Diphosphate [cytosol]
   Genes: WP_056145300.1

78. Fatty-acid--CoA ligase (pentanoate / valerate transport via vectoral Co-A coupling) (FACOAL50t2pp)
   ATP [cytosol] + CoA [cytosol] + H+ [periplasm] + Pentanoate [periplasm] -> AMP [cytosol] + H+ [cytosol] + Diphosphate [cytosol] + Pentanoyl-CoA [cytosol]
   Genes: WP_056145300.1

79. Formaldehyde transport via diffusion (periplasm) (FALDtpp)
   Formaldehyde [periplasm] <-> Formaldehyde [cytosol]
   Genes: none (spontaneous)

80. Ferribactin  ABC system  cytoplasm to periplasm (FBACabcpp)
   ATP [cytosol] + Ferribactin Pputida KT2440 specific [cytosol] + H2O [cytosol] -> ADP [cytosol] + Ferribactin Pputida KT2440 specific [periplasm] + H+ [cytosol] + Phosphate [cytosol]
   Genes: WP_082488657.1

81. Iron (III) transport via ABC system (GTP) (periplasm) (FE3Gabcpp)
   Iron (Fe3+) [periplasm] + GTP [cytosol] + H2O [cytosol] -> Iron (Fe3+) [cytosol] + GDP [cytosol] + H+ [cytosol] + Phosphate [cytosol]
   Genes: WP_056140087.1

82. Enterochelin transport2 via ABC system periplasm (FEENTER2tpp)
   ATP [cytosol] + Enterochelin [cytosol] + H2O [cytosol] -> ADP [cytosol] + Enterochelin [periplasm] + H+ [cytosol] + Phosphate [cytosol]
   Genes: WP_056141362.1 or WP_229205001.1

83. Enterochelin transport (secretion) (FEENTERtpp)
   Enterochelin [cytosol] + H+ [periplasm] -> Enterochelin [periplasm] + H+ [cytosol]
   Genes: WP_056137373.1

84. Ferulate transport via diffusion   periplasm (FERtpp)
   Ferulate [periplasm] <-> Ferulate [cytosol]

85. Fructose transport via PEP:Pyr PTS (f6p generating) (periplasm) (FRUpts2pp)
   D-Fructose [periplasm] + Phosphoenolpyruvate [cytosol] -> D-Fructose 6-phosphate [cytosol] + Pyruvate [cytosol]
   Genes: WP_056141847.1

86. D-fructose transport via PEP:Pyr PTS (periplasm) (FRUptspp)
   D-Fructose [periplasm] + Phosphoenolpyruvate [cytosol] -> D-Fructose 1-phosphate [cytosol] + Pyruvate [cytosol]
   Genes: WP_056141847.1

87. Fumarate transport via proton symport (2 H) (periplasm) (FUMt2_2pp)
   Fumarate [periplasm] + 2 H+ [periplasm] -> Fumarate [cytosol] + 2 H+ [cytosol]
   Genes: WP_056147812.1

88. Sn-glycerol-3-phosphocholine transport via ABC system (periplasm) (G3PCabcpp)
   ATP [cytosol] + Sn-Glycero-3-phosphocholine [periplasm] + H2O [cytosol] -> ADP [cytosol] + Sn-Glycero-3-phosphocholine [cytosol] + H+ [cytosol] + Phosphate [cytosol]
   Genes: WP_056139222.1

89. Sn-glycerol-3-phosphoethanolamine transport via ABC system (periplasm) (G3PEabcpp)
   ATP [cytosol] + Sn-Glycero-3-phosphoethanolamine [periplasm] + H2O [cytosol] -> ADP [cytosol] + Sn-Glycero-3-phosphoethanolamine [cytosol] + H+ [cytosol] + Phosphate [cytosol]
   Genes: WP_056139222.1

90. Sn-glycerol-3-phosphoglycerol transport via ABC system (periplasm) (G3PGabcpp)
   ATP [cytosol] + Glycerophosphoglycerol [periplasm] + H2O [cytosol] -> ADP [cytosol] + Glycerophosphoglycerol [cytosol] + H+ [cytosol] + Phosphate [cytosol]
   Genes: WP_056139222.1

91. Sn-glycerol-3-phosphoethanolamine transport via ABC system (periplasm) (G3PIabcpp)
   ATP [cytosol] + Sn-Glycero-3-phospho-1-inositol [periplasm] + H2O [cytosol] -> ADP [cytosol] + Sn-Glycero-3-phospho-1-inositol [cytosol] + H+ [cytosol] + Phosphate [cytosol]
   Genes: WP_056139222.1

92. Sn-glycerol-3-phosphoserine transport via ABC system (periplasm) (G3PSabcpp)
   ATP [cytosol] + Glycerophosphoserine [periplasm] + H2O [cytosol] -> ADP [cytosol] + Glycerophosphoserine [cytosol] + H+ [cytosol] + Phosphate [cytosol]
   Genes: WP_056139222.1

93. D-galactarte transport via proton symport, reversible (periplasm) (GALCTt2rpp)
   D-Galactarate [periplasm] + H+ [periplasm] -> D-Galactarate [cytosol] + H+ [cytosol]
   Genes: WP_056138675.1 or WP_056138919.1 or WP_056148448.1

94. D-galacturonate transport via proton symport, reversible (periplasm) (GALURt2rpp)
   D-Galacturonate [periplasm] + H+ [periplasm] -> D-Galacturonate [cytosol] + H+ [cytosol]
   Genes: WP_056141482.1 or WP_056143955.1 or WP_056146094.1

95. D-galactose transport via ABC system (periplasm) (GALabcpp), EC 3.6.3.17
   ATP [cytosol] + D-Galactose [periplasm] + H2O [cytosol] -> ADP [cytosol] + D-Galactose [cytosol] + H+ [cytosol] + Phosphate [cytosol]
   Genes: WP_056137580.1 or WP_056137581.1 or WP_056139051.1 or WP_162241461.1 or (WP_019921194.1 and WP_056137580.1) or (WP_056137580.1 and WP_056137581.1)

96. D-glucarate transport via proton symport, reversible (periplasm) (GLCRt2rpp)
   D-Glucarate [periplasm] + H+ [periplasm] -> D-Glucarate [cytosol] + H+ [cytosol]
   Genes: WP_056138675.1 or WP_056138919.1 or WP_056148448.1

97. D-glucuronate transport via proton symport, reversible (periplasm) (GLCURt2rpp)
   D-Glucuronate [periplasm] + H+ [periplasm] -> D-Glucuronate [cytosol] + H+ [cytosol]
   Genes: WP_056141482.1 or WP_056143955.1 or WP_056146094.1

98. D-glucose transport via ABC system (periplasm) (GLCabcpp), EC 3.6.3.17
   ATP [cytosol] + D-Glucose [periplasm] + H2O [cytosol] -> ADP [cytosol] + D-Glucose [cytosol] + H+ [cytosol] + Phosphate [cytosol]
   Genes: WP_056137580.1 or WP_162241461.1 or (WP_019921194.1 and WP_056137580.1)

99. D-glucose transport via PEP:Pyr PTS (periplasm) (GLCptspp)
   D-Glucose [periplasm] + Phosphoenolpyruvate [cytosol] -> D-Glucose 6-phosphate [cytosol] + Pyruvate [cytosol]
   Genes: WP_056141847.1

100. L-glutamine transport via ABC system (periplasm) (GLNabcpp), EC 3.6.3.21
   ATP [cytosol] + L-Glutamine [periplasm] + H2O [cytosol] -> ADP [cytosol] + L-Glutamine [cytosol] + H+ [cytosol] + Phosphate [cytosol]
   Genes: WP_056137635.1 or WP_056139758.1

101. L-glutamate transport via ABC system (periplasm) (GLUabcpp), EC 3.6.3.21
   ATP [cytosol] + L-Glutamate [periplasm] + H2O [cytosol] -> ADP [cytosol] + L-Glutamate [cytosol] + H+ [cytosol] + Phosphate [cytosol]
   Genes: (WP_056138319.1 and WP_056138320.1 and WP_056138322.1) or (WP_056138319.1 and WP_056138320.1 and WP_056138322.1 and WP_056138324.1)

102. Sn-Glycerol 2-phosphate transport via ABC system (periplasm) (GLYC2Pabcpp)
   ATP [cytosol] + Glycerol 2-phosphate [periplasm] + H2O [cytosol] -> ADP [cytosol] + Glycerol 2-phosphate [cytosol] + H+ [cytosol] + Phosphate [cytosol]
   Genes: WP_056139222.1

103. Sn-Glycerol 3-phosphate transport via ABC system (periplasm) (GLYC3Pabcpp), EC 3.6.3.20
   ATP [cytosol] + Glycerol 3-phosphate [periplasm] + H2O [cytosol] -> ADP [cytosol] + Glycerol 3-phosphate [cytosol] + H+ [cytosol] + Phosphate [cytosol]
   Genes: WP_056139222.1

104. D-glycerate transport via proton symport, reversible (periplasm) (GLYCAt2rpp)
   (R)-Glycerate [periplasm] + H+ [periplasm] -> (R)-Glycerate [cytosol] + H+ [cytosol]
   Genes: WP_056138919.1 or WP_056148448.1

105. Glycolate transport via sodium symport (periplasm) (GLYCLTt4pp)
   Glycolate [periplasm] + Sodium [periplasm] -> Glycolate [cytosol] + Sodium [cytosol]
   Genes: WP_056139153.1

106. Glycerol transport via channel (periplasm) (GLYCtpp)
   Glycerol [cytosol] <-> Glycerol [periplasm]
   Genes: none (spontaneous)

107. Guanosine transport out via proton antiport (periplasm) (GSNt3pp)
   Guanosine [cytosol] + H+ [periplasm] -> Guanosine [periplasm] + H+ [cytosol]
   Genes: WP_056138362.1

108. Guanine transport in via proton symport (periplasm) (GUAt2pp)
   Guanine [periplasm] + H+ [periplasm] -> Guanine [cytosol] + H+ [cytosol]
   Genes: WP_056145218.1

109. Bicarbonate transport (Na/HCO3 cotransport periplasme) (H2CO3_NAt_syn)
   Bicarbonate [periplasm] + Sodium [periplasm] -> Bicarbonate [cytosol] + Sodium [cytosol]
   Genes: WP_056141817.1

110. H2O transport via diffusion (periplasm) (H2Otpp)
   H2O [periplasm] <-> H2O [cytosol]
   Genes: none (spontaneous)

111. Hydrogen transport diffusion (periplasm) (H2tpp)
   Hydrogen [periplasm] <-> Hydrogen [cytosol]
   Genes: none (spontaneous)

112. S 3 Hydroxyacetylthio acid transport diffusion C40   periplasm (HAT40tpp)
   3 Hydroxy 4 acetylthiobutanoic acid [periplasm] <-> 3 Hydroxy 4 acetylthiobutanoic acid [cytosol]

113. L-histidine transport via ABC system (periplasm) (HISabcpp), EC 3.6.3.21
   ATP [cytosol] + H2O [cytosol] + L-Histidine [periplasm] -> ADP [cytosol] + H+ [cytosol] + L-Histidine [cytosol] + Phosphate [cytosol]
   Genes: WP_056142398.1 and WP_229205192.1

114. L-histidine reversible transport via proton symport (periplasm) (HISt2rpp)
   H+ [periplasm] + L-Histidine [periplasm] -> H+ [cytosol] + L-Histidine [cytosol]
   Genes: WP_200931100.1

115. H+/K+ gastric/non-gastric P-ATPase and ABC ATPase (periplasm) (HKtpp), EC 3.6.3.10, 3.6.3.12
   ATP [cytosol] + H2O [cytosol] + Potassium [periplasm] -> ADP [cytosol] + H+ [periplasm] + Potassium [cytosol] + Phosphate [cytosol]
   Genes: WP_056137809.1

116. Hypoxanthine transport in via proton symport (periplasm) (HXANt2pp)
   H+ [periplasm] + Hypoxanthine [periplasm] -> H+ [cytosol] + Hypoxanthine [cytosol]
   Genes: WP_056145218.1

117. Citrate transport via sodium symport  periplasm (ICITt4pp)
   Isocitrate [periplasm] + Sodium [periplasm] -> Isocitrate [cytosol] + Sodium [cytosol]
   Genes: WP_156368548.1

118. Isocitrate transport in via proton symport (ICITt_kt)
   H+ [periplasm] + Isocitrate [periplasm] -> H+ [cytosol] + Isocitrate [cytosol]
   Genes: WP_056147316.1

119. Isocitrate transport periplasm (ICITtupp)
   Isocitrate [periplasm] -> Isocitrate [cytosol]
   Genes: WP_156368548.1

120. L-isoleucine transport via ABC system (periplasm) (ILEabcpp)
   ATP [cytosol] + H2O [cytosol] + L-Isoleucine [periplasm] -> ADP [cytosol] + H+ [cytosol] + L-Isoleucine [cytosol] + Phosphate [cytosol]
   Genes: (WP_056144319.1 and WP_056144322.1) or (WP_051120339.1 and WP_056141940.1 and WP_056142660.1) or (WP_056140897.1 and WP_056140901.1 and WP_056141002.1 and WP_056144322.1) or (WP_056140897.1 and WP_056141002.1 and WP_056141940.1 and WP_056144322.1) or (WP_056140901.1 and WP_056141002.1 and WP_056141940.1 and WP_056144322.1) or (WP_056140894.1 and WP_056140897.1 and WP_056140901.1 and WP_056141002.1 and WP_056141940.1)

121. Indole transport via proton symport, irreversible (periplasm) (INDOLEt2pp)
   H+ [periplasm] + Indole [periplasm] -> H+ [cytosol] + Indole [cytosol]
   Genes: WP_056139544.1 or (WP_056138091.1 and WP_056139544.1) or (WP_056139544.1 and WP_056139546.1) or (WP_056138091.1 and WP_056139544.1 and WP_056139546.1)

122. Inosine transport out via proton antiport (perisplasm) (INSt3pp)
   H+ [periplasm] + Inosine [cytosol] -> H+ [cytosol] + Inosine [periplasm]
   Genes: WP_056138362.1

123. Isethionate transport via ABC system (periplasm) (ISETACabcpp)
   ATP [cytosol] + H2O [cytosol] + Isethionic acid [periplasm] -> ADP [cytosol] + H+ [cytosol] + Isethionic acid [cytosol] + Phosphate [cytosol]
   Genes: WP_056137775.1 or WP_056137777.1 or (WP_056137777.1 and WP_056139686.1) or (WP_056137777.1 and WP_200931106.1) or (WP_056139685.1 and WP_056139686.1) or (WP_056137773.1 and WP_056137775.1 and WP_056137777.1) or (WP_056137777.1 and WP_056139686.1 and WP_200931106.1) or (WP_056139685.1 and WP_056139686.1 and WP_056139689.1) or (WP_056139685.1 and WP_056139686.1 and WP_056146887.1)

124. L-alanyl-L-glutamate transport in via proton symport (periplasm) (LALALGLUtpp)
   L-alanine-L-glutamate [periplasm] + H+ [periplasm] -> L-alanine-L-glutamate [cytosol] + H+ [cytosol]
   Genes: WP_056148279.1

125. Lactose transport via proton aniport (periplasm) (LCTSt3ipp)
   H+ [periplasm] + Lactose [cytosol] -> H+ [cytosol] + Lactose [periplasm]
   Genes: WP_056138362.1 or WP_056143756.1 or WP_200931134.1

126. L-cysteate transport via ABC system (periplasm) (LCYSTabcpp)
   L-Cysteate [periplasm] + ATP [cytosol] + H2O [cytosol] -> L-Cysteate [cytosol] + ADP [cytosol] + H+ [cytosol] + Phosphate [cytosol]
   Genes: WP_056137773.1 and WP_056137775.1 and WP_056137777.1

127. L-leucine transport via ABC system (periplasm) (LEUabcpp)
   ATP [cytosol] + H2O [cytosol] + L-Leucine [periplasm] -> ADP [cytosol] + H+ [cytosol] + L-Leucine [cytosol] + Phosphate [cytosol]
   Genes: (WP_056142398.1 and WP_229205192.1) or (WP_056144319.1 and WP_056144322.1) or (WP_051120339.1 and WP_056141940.1 and WP_056142660.1) or (WP_056140897.1 and WP_056141940.1 and WP_056144322.1) or (WP_056144319.1 and WP_056144322.1 and WP_056144937.1) or (WP_056140897.1 and WP_056140901.1 and WP_056141002.1 and WP_056144322.1) or (WP_056140897.1 and WP_056141002.1 and WP_056141940.1 and WP_056144322.1) or (WP_056140901.1 and WP_056141002.1 and WP_056141940.1 and WP_056144322.1) or (WP_056140901.1 and WP_056141940.1 and WP_056144322.1 and WP_056144937.1) or (WP_056140894.1 and WP_056140897.1 and WP_056140901.1 and WP_056141002.1 and WP_056141940.1)

128. L-lysine transport out via proton antiport (cytoplasm to periplasm) (LYSt3pp)
   H+ [periplasm] + L-Lysine [cytosol] -> H+ [cytosol] + L-Lysine [periplasm]
   Genes: WP_056145997.1

129. D-Malate transport via proton symport (2 H) (periplasm) (MALDt2_2pp)
   2 H+ [periplasm] + D-Malate [periplasm] -> 2 H+ [cytosol] + D-Malate [cytosol]
   Genes: WP_056147812.1

130. Maltohexaose transport via ABC system (periplasm) (MALTHXabcpp)
   ATP [cytosol] + H2O [cytosol] + Maltohexaose [periplasm] -> ADP [cytosol] + H+ [cytosol] + Maltohexaose [cytosol] + Phosphate [cytosol]
   Genes: WP_056147367.1

131. Maltose transport via ABC system (periplasm) (MALTabcpp), EC 3.6.3.19
   ATP [cytosol] + H2O [cytosol] + Maltose [periplasm] -> ADP [cytosol] + H+ [cytosol] + Maltose [cytosol] + Phosphate [cytosol]
   Genes: WP_056147367.1

132. Maltose transport via PEP:Pyr PTS (periplasm) (MALTptspp)
   Maltose [periplasm] + Phosphoenolpyruvate [cytosol] -> Maltose 6'-phosphate [cytosol] + Pyruvate [cytosol]
   Genes: WP_056141847.1

133. D-mannose transport via PEP:Pyr PTS (periplasm) (MANptspp)
   D-Mannose [periplasm] + Phosphoenolpyruvate [cytosol] -> D-Mannose 6-phosphate [cytosol] + Pyruvate [cytosol]
   Genes: WP_056141847.1